Path2Models BMID000000140854: Fatty acid elongation
Organism: Geobacter bemidjiensis (strain Bem / ATCC BAA-1014 / DSM 16622)
15 reactions and 14 genes.
The model assigns no subsystems; reactions are grouped by the KEGG pathway of their KEGG reaction, so a group may be only a fragment of its pathway. Arrows are two-way because the pipeline did not curate directions.

- CoA + 3-oxohexanoyl-CoA <-> acetyl-CoA(4-) + butanoyl-CoA in the intracellular. butanoyl-CoA:acetyl-CoA C-butanoyltransferase (EC 2.3.1.155, 2.3.1.16, 2.3.1.9), encoded by Gbem_1460 or Gbem_2835 or Gbem_3574 or Gbem_2127.
- CoA + 3-oxooctanoyl-CoA <-> acetyl-CoA(4-) + hexanoyl-CoA in the intracellular. Hexanoyl-CoA:acetyl-CoA C-acyltransferase (EC 2.3.1.155, 2.3.1.16, 2.3.1.9), encoded by Gbem_2127.
- CoA + 3-oxodecanoyl-CoA <-> acetyl-CoA(4-) + octanoyl-CoA(4-) in the intracellular. Octanoyl-CoA:acetyl-CoA C-acyltransferase (EC 2.3.1.155, 2.3.1.16, 2.3.1.9), encoded by Gbem_2127.
- CoA + 3-oxolauroyl-CoA <-> acetyl-CoA(4-) + decanoyl-CoA in the intracellular. Decanoyl-CoA:acetyl-CoA C-acyltransferase (EC 2.3.1.155, 2.3.1.16, 2.3.1.9), encoded by Gbem_2127.
- CoA + 3-oxotetradecanoyl-CoA <-> acetyl-CoA(4-) + lauroyl-CoA(4-) in the intracellular. Lauroyl-CoA:acetyl-CoA C-acyltransferase (EC 2.3.1.155, 2.3.1.16, 2.3.1.9), encoded by Gbem_2127.
- CoA + 3-oxopalmitoyl-CoA(4-) <-> acetyl-CoA(4-) + myristoyl-CoA(4-) in the intracellular. myristoyl-CoA:acetylCoA C-myristoyltransferase (EC 2.3.1.155, 2.3.1.16, 2.3.1.9), encoded by Gbem_2127.
- H(+) + NADPH + trans-hex-2-enoyl-CoA <-> NADP(+) + hexanoyl-CoA in the intracellular. trans-Hex-2-enoyl-CoA reductase (EC 1.3.1.38, 1.3.1.8), encoded by Gbem_2832.
- H(+) + NADH(2-) + 3-oxohexanoyl-CoA <-> (S)-3-hydroxyhexanoyl-CoA + NAD(+) in the intracellular. (S)-hydroxyhexanoyl-CoA:NAD+ oxidoreductase (EC 1.1.1.211, 1.1.1.35), encoded by Gbem_2126.
- H(+) + NADH(2-) + 3-oxooctanoyl-CoA <-> (S)-3-hydroxyoctanoyl-CoA + NAD(+) in the intracellular. (S)-hydroxyoctanoyl-CoA:NAD+ oxidoreductase (EC 1.1.1.211, 1.1.1.35), encoded by Gbem_2126.
- H(+) + NADH(2-) + 3-oxodecanoyl-CoA <-> (S)-3-hydroxydecanoyl-CoA + NAD(+) in the intracellular. (S)-hydroxydecanoyl-CoA:NAD+ oxidoreductase (EC 1.1.1.211, 1.1.1.35), encoded by Gbem_2126.
- H2O + trans-dec-2-enoyl-CoA <-> (S)-3-hydroxydecanoyl-CoA in the intracellular. (S)-Hydroxydecanoyl-CoA hydro-lyase (EC 4.2.1.17, 4.2.1.74), encoded by MetaCyc_GHFR_1455_MONOMER or MetaCyc_GHFR_1496_MONOMER or MetaCyc_GHFR_1501_MONOMER or MetaCyc_GHFR_2175_MONOMER or MetaCyc_GHFR_2888_MONOMER.
- H(+) + NADH(2-) + 3-oxolauroyl-CoA <-> (S)-3-hydroxylauroyl-CoA + NAD(+) in the intracellular. (S)-3-hydroxydodecanoyl-CoA:NAD+ oxidoreductase (EC 1.1.1.211, 1.1.1.35), encoded by Gbem_2126.
- H(+) + NADH(2-) + 3-oxotetradecanoyl-CoA <-> (S)-3-hydroxytetradecanoyl-CoA + NAD(+) in the intracellular. (S)-3-Hydroxytetradecanoyl-CoA:NAD+ oxidoreductase (EC 1.1.1.211, 1.1.1.35), encoded by Gbem_2126.
- H(+) + NADH(2-) + 3-oxopalmitoyl-CoA(4-) <-> NAD(+) + (S)-3-hydroxypalmitoyl-CoA in the intracellular. (S)-3-Hydroxyhexadecanoyl-CoA:NAD+ oxidoreductase (EC 1.1.1.211, 1.1.1.35), encoded by Gbem_2126.
- H2O + palmitoyl-CoA <-> H(+) + palmitate + CoA in the intracellular. Palmitoyl-CoA hydrolase (EC 3.1.2.2, 3.1.2.22), encoded by Gbem_2107 or Gbem_2125 or Gbem_2216.

Genes: Gbem_1460, Gbem_2835, Gbem_3574, Gbem_2127, Gbem_2126, Gbem_2107, Gbem_2125, Gbem_2216, Gbem_2832, MetaCyc_GHFR_1455_MONOMER, MetaCyc_GHFR_1496_MONOMER, MetaCyc_GHFR_1501_MONOMER, MetaCyc_GHFR_2175_MONOMER, MetaCyc_GHFR_2888_MONOMER